One subsystem of filtered-Reactions.tbl (DriesClose/Validation-PaRMMoSaHN), a genome-scale metabolic model of an organism or community that the file does not name: 22 reactions and 2 genes.

- ATP + Cytidine -> H+ + ADP + CMP in the cytosol. ATP:cytidine 5'-phosphotransferase (EC 2.7.1.48), encoded by KDHFCO_04025. KEGG R00513; MetaNetX MNXR97041.
- UTP + Cytidine -> H+ + UDP + CMP in the cytosol. UTP:cytidine 5'-phosphotransferase (EC 2.7.1.48), encoded by KDHFCO_04025. KEGG R00516; MetaNetX MNXR105173.
- GTP + Cytidine -> H+ + GDP + CMP in the cytosol. GTP:cytidine 5'-phosphotransferase (EC 2.7.1.48), encoded by KDHFCO_04025. KEGG R00517; MetaNetX MNXR97042.
- Cytidine + ITP -> H+ + CMP + IDP in the cytosol. ITP:cytidine 5'-phosphotransferase (EC 2.7.1.48), encoded by KDHFCO_04025. KEGG R00962; MetaNetX MNXR100885.
- Cytidine + dATP -> H+ + CMP + dADP in the cytosol. dATP:cytidine 5'-phosphotransferase (EC 2.7.1.48), encoded by KDHFCO_04025. KEGG R01548; MetaNetX MNXR97172.
- H2O + H+ + Cytidine -> NH3 + Uridine in the cytosol. Cytidine aminohydrolase (EC 3.5.4.5, 3.5.4.14), encoded by KDHFCO_05575. KEGG R01878; MetaNetX MNXR97039.
- ATP + Uridine -> H+ + ADP + UMP in the cytosol. ATP:uridine 5'-phosphotransferase (EC 2.7.1.48), encoded by KDHFCO_04025. KEGG R00964; MetaNetX MNXR105162.
- UTP + Uridine -> H+ + UDP + UMP in the cytosol. UTP:uridine 5'-phosphotransferase (EC 2.7.1.48), encoded by KDHFCO_04025. KEGG R00967; MetaNetX MNXR105177.
- GTP + Uridine -> H+ + UMP + GDP in the cytosol. GTP:uridine 5'-phosphotransferase (EC 2.7.1.48), encoded by KDHFCO_04025. KEGG R00968; MetaNetX MNXR105163.
- ITP + Uridine -> H+ + UMP + IDP in the cytosol. ITP:uridine 5'-phosphotransferase (EC 2.7.1.48), encoded by KDHFCO_04025. KEGG R00970; MetaNetX MNXR105164.
- Uridine + dATP -> H+ + UMP + dADP in the cytosol. dATP:uridine 5'-phosphotransferase (EC 2.7.1.48), encoded by KDHFCO_04025. KEGG R01549; MetaNetX MNXR97177.
- Uridine + dGTP -> H+ + UMP + dGDP in the cytosol. dGTP:uridine 5'-phosphotransferase (EC 2.7.1.48), encoded by KDHFCO_04025. KEGG R01880; MetaNetX MNXR97351.
- Uridine + TTP -> H+ + UMP + dTDP in the cytosol. dTTP:uridine 5'-phosphotransferase (EC 2.7.1.48), encoded by KDHFCO_04025. KEGG R02097; MetaNetX MNXR97811.
- Uridine + dCTP -> H+ + UMP + dCDP in the cytosol. dCTP:uridine 5'-phosphotransferase (EC 2.7.1.48), encoded by KDHFCO_04025. KEGG R02327; MetaNetX MNXR97206.
- Uridine + dUTP -> H+ + UMP + dUDP in the cytosol. dUTP:uridine 5'-phosphotransferase (EC 2.7.1.48), encoded by KDHFCO_04025. KEGG R02332; MetaNetX MNXR97823.
- Cytidine + dGTP -> H+ + CMP + dGDP in the cytosol. dGTP:cytidine 5'-phosphotransferase (EC 2.7.1.48), encoded by KDHFCO_04025. KEGG R02091; MetaNetX MNXR97326.
- Cytidine + TTP -> H+ + CMP + dTDP in the cytosol. dTTP:cytidine 5'-phosphotransferase (EC 2.7.1.48), encoded by KDHFCO_04025. KEGG R02096; MetaNetX MNXR97808.
- Cytidine + dCTP -> H+ + CMP + dCDP in the cytosol. dCTP:cytidine 5'-phosphotransferase (EC 2.7.1.48), encoded by KDHFCO_04025. KEGG R02371; MetaNetX MNXR97200.
- Cytidine + dUTP -> H+ + CMP + dUDP in the cytosol. dUTP:cytidine 5'-phosphotransferase (EC 2.7.1.48), encoded by KDHFCO_04025. KEGG R02372; MetaNetX MNXR97821.
- H2O + H+ + Deoxycytidine -> NH3 + Deoxyuridine in the cytosol. Deoxycytidine aminohydrolase (EC 3.5.4.5, 3.5.4.14), encoded by KDHFCO_05575. KEGG R02485; MetaNetX MNXR97207.
- H2O + H+ + 5'-Deoxy-5-fluorocytidine -> NH3 + Doxifluridine in the cytosol. 5'-deoxy-5-fluorocytidine aminohydrolase (EC 3.5.4.5, 3.5.4.14), encoded by KDHFCO_05575. KEGG R08221; MetaNetX MNXR111785.
- ATP + 5-Fluorouridine -> ADP + 5-Fluorouridine monophosphate in the cytosol. ATP:5-fluorouridine 5'-phosphotransferase (EC 2.7.1.48), encoded by KDHFCO_04025. KEGG R08232; MetaNetX MNXR111792.

Genes: KDHFCO_04025, KDHFCO_05575

Subsystem: pyrimidine ribonucleosides salvage I